AGORA2 Streptococcus agalactiae BSU165: Drug metabolism
Organism: Streptococcus agalactiae BSU165
174 reactions and 6 genes.

- 1-hydroxy S-ibuprofen-glucuronide + H2O -> 1-hydroxy S-ibuprofen + D-glucuronate + H+ in the cytosol. 1-hydroxy S-ibuprofen beta-glucuronidase, encoded by 1154831.3.785_56.peg.
- 1-OH-midazolam-glucuronide + H2O -> 1-OH-midazolam + D-glucuronate in the cytosol. 1-OH-midazolam-glucuronide beta-glucuronidase, encoded by 1154831.3.785_56.peg.
- 2-hydroxy-atorvastatin-acyl-glucuronide + H2O -> 2-hydroxy-atorvastatin-acid / ortho-hydroxy-atorvastatin acid + D-glucuronate + H+ in the cytosol. 2-hydroxy-atorvastatin-acyl-glucuronide beta-glucuronidase, encoded by 1154831.3.785_56.peg.
- 2-hydroxy-atorvastatin-lactone-glucuronide + H2O -> 2-hydroxy-atorvastatin-lactone / ortho-hydroxy-atorvastatin lactone + D-glucuronate in the cytosol. 2-hydroxy-atorvastatin-lactone-glucuronide beta-glucuronidase, encoded by 1154831.3.785_56.peg.
- 2-hydroxy S-ibuprofen-glucuronide + H2O -> 2-hydroxy-S-ibuprofen + D-glucuronate + H+ in the cytosol. 2-hydroxy-S-ibuprofen beta-glucuronidase, encoded by 1154831.3.785_56.peg.
- 2-Hydroxy Carbamazepine Glucuronide + H2O -> 2-Hydroxycarbamazepine + D-glucuronate in the cytosol. 2-Hydroxy Carbamazepine Glucuronide beta-glucuronidase, encoded by 1154831.3.785_56.peg.
- 2-Hydroxymetronidazole Glucuronide + H2O -> 2-Hydroxymetronidazole + D-glucuronate in the cytosol. 2-Hydroxymetronidazole Glucuronide beta-glucuronidase, encoded by 1154831.3.785_56.peg.
- 3-hydroxy S-ibuprofen-glucuronide + H2O -> 3-hydroxy S-ibuprofen + D-glucuronate + H+ in the cytosol. 3-hydroxy S-ibuprofen beta-glucuronidase, encoded by 1154831.3.785_56.peg.
- 3-Hydroxy Carbamazepine Glucuronide + H2O -> 3-Hydroxycarbamazepine + D-glucuronate in the cytosol. 3-Hydroxy Carbamazepine Glucuronide beta-glucuronidase, encoded by 1154831.3.785_56.peg.
- 3-Hydroxydesloratadine Glucuronide + H2O -> 3-Hydroxydesloratadine + D-glucuronate in the cytosol. 3-Hydroxydesloratadine Glucuronide beta-glucuronidase, encoded by 1154831.3.785_56.peg.
- 3-Hydroxy N-Desethylamiodarone Glucuronide (3-Hydroxy_MDEA_Glc) (M15) + H2O -> 3-Hydroxy N-Desethylamiodarone (3-Hydroxy_MDEA) (M8) + D-glucuronate in the cytosol. 3-Hydroxy N-Desethylamiodarone Glucuronide (3-Hydroxy_MDEA_Glc) (M15) beta-glucuronidase, encoded by 1154831.3.785_56.peg.
- 3-Hydroxymorphinan O-Glucuronide + H2O -> 3-Hydroxymorphinan + D-glucuronate in the cytosol. 3-Hydroxymorphinan O-Glucuronide beta-glucuronidase, encoded by 1154831.3.785_56.peg.
- 4-Dehydroxytempol 1-O-Glucuronide + H2O -> 4-Dehydroxytempol + D-glucuronate + H+ in the cytosol. 4-Dehydroxytempol 1-O-Glucuronide beta-glucuronidase, encoded by 1154831.3.785_56.peg.
- 4-OH-midazolam-glucuronide + H2O -> 4-OH-midazolam + D-glucuronate in the cytosol. 4-OH-midazolam-glucuronide beta-glucuronidase, encoded by 1154831.3.785_56.peg.
- 4-Hydroxydiclofenac Glucuronide + H2O -> 4-Hydroxydiclofenac + D-glucuronate + H+ in the cytosol. 4-Hydroxydiclofenac Glucuronide beta-glucuronidase, encoded by 1154831.3.785_56.peg.
- 4-Hydroxybenzyl Ketoprofen Glucuronide + H2O -> 4-Hydroxybenzyl Ketoprofen + D-glucuronate + H+ in the cytosol. 4-Hydroxybenzyl Ketoprofen Glucuronide beta-glucuronidase, encoded by 1154831.3.785_56.peg.
- 4-Hydroxy Levamisole Glucuronide + H2O -> 4-Hydroxy Levamisole (M1) + D-glucuronate in the cytosol. 4-Hydroxy Levamisole Glucuronide beta-glucuronidase, encoded by 1154831.3.785_56.peg.
- 4-Hydroxymethamphetamine Glucuronide + H2O -> 4-Hydroxymethamphetamine + D-glucuronate + H+ in the cytosol. 4-Hydroxymethamphetamine Glucuronide beta-glucuronidase, encoded by 1154831.3.785_56.peg.
- 4-Hydroxypropranolol Glucuronide + H2O -> 4-Hydroxypropanolol + D-glucuronate in the cytosol. 4-Hydroxypropranolol Glucuronide beta-glucuronidase, encoded by 1154831.3.785_56.peg.
- 4-Hydroxy Triazolam Glucuronide + H2O -> 4-Hydroxytriazolam + D-glucuronate in the cytosol. 4-Hydroxy Triazolam Glucuronide beta-glucuronidase, encoded by 1154831.3.785_56.peg.
- 4-Hydroxyvoriconazole Glucuronide + H2O -> 4-Hydroxyvoriconazole + D-glucuronate + H+ in the cytosol. 4-Hydroxyvoriconazole Glucuronide beta-glucuronidase, encoded by 1154831.3.785_56.peg.
- 5-hydroxy-fluvastatin-glucuronide + H2O -> 5-hydroxy-fluvastatin + D-glucuronate in the cytosol. 5-hydroxy-fluvastatin-glucuronide beta-glucuronidase, encoded by 1154831.3.785_56.peg.
- 5-Hydroxy-Sulfapyridine-O-Glucuronide + H2O -> 5-Hydroxy-Sulfapyridine + D-glucuronate + H+ in the cytosol. 5-Hydroxy-Sulfapyridine-O-Glucuronide beta-glucuronidase, encoded by 1154831.3.785_56.peg.
- 6-beta-OH-gliclazide-glucuronide + H2O -> 6-beta-OH-gliclazide + D-glucuronate in the cytosol. 6-beta-OH-gliclazide-glucuronide beta-glucuronidase, encoded by 1154831.3.785_56.peg.
- 6-hydroxy-fluvastatin-glucuronide + H2O -> 6-hydroxy-fluvastatin + D-glucuronate in the cytosol. 6-hydroxy-fluvastatin-glucuronide beta-glucuronidase, encoded by 1154831.3.785_56.peg.
- 7-beta-OH-gliclazide-glucuronide + H2O -> 7-beta-OH-gliclazide + D-glucuronate in the cytosol. 7-beta-OH-gliclazide beta-glucuronidase, encoded by 1154831.3.785_56.peg.
- 7-hydroxy-Efavirenz Glucuronide + H2O -> 7-hydroxy-Efavirenz + D-glucuronate + H+ in the cytosol. 7-hydroxy-Efavirenz Glucuronide beta-glucuronidase, encoded by 1154831.3.785_56.peg.
- 8,14-Dihydroxyefavirenz Glucuronide + H2O -> 8,14-Dihydroxyefavirenz + D-glucuronate + H+ in the cytosol. 8 14-Dihydroxyefavirenz Glucuronide beta-glucuronidase, encoded by 1154831.3.785_56.peg.
- 8-hydroxy-Efavirenz Glucuronide + H2O -> 8-hydroxy-Efavirenz + D-glucuronate + H+ in the cytosol. 8-hydroxy-Efavirenz Glucuronide beta-glucuronidase, encoded by 1154831.3.785_56.peg.
- Acetaminophen glucuronide + H2O -> acetaminophen/ paracetamol + D-glucuronate in the cytosol. Acetaminophen glucuronide beta-glucuronidase, encoded by 1154831.3.785_56.peg.
- Acetaminophen Glucuronide + H2O -> acetaminophen/ paracetamol + D-glucuronate in the cytosol. Acetaminophen Glucuronide beta-glucuronidase, encoded by 1154831.3.785_56.peg.
- Acetyl 4-Aminobenzoylglycine Glucuronide + H2O -> Acetyl 4-Aminobenzoylglycine + D-glucuronate in the cytosol. Acetyl 4-Aminobenzoylglycine Glucuronide beta-glucuronidase, encoded by 1154831.3.785_56.peg.
- 4-Hydroxyalprazolam Glucuronide + H2O -> 4-Hydroxyalprazolam + D-glucuronate in the cytosol. 4-Hydroxyalprazolam Glucuronide beta-glucuronidase, encoded by 1154831.3.785_56.peg.
- Alpha-Hydroxyalprazolam Glucuronide + H2O -> Alpha-Hydroxyalprazolam + D-glucuronate in the cytosol. Alpha-Hydroxyalprazolam Glucuronide beta-glucuronidase, encoded by 1154831.3.785_56.peg.
- Desmethylalfentanil Glucuronide (AM14 Glucuronide) + H2O -> Desmethylalfentanil (AM14) + D-glucuronate + H+ in the cytosol. Desmethylalfentanil Glucuronide (AM14 Glucuronide) beta-glucuronidase, encoded by 1154831.3.785_56.peg.
- AM1c-glucuronide (cyclosporine) + H2O -> AM1c (cyclosporine) + D-glucuronate in the cytosol. AM1c-glucuronide (cyclosporine) beta-glucuronidase, encoded by 1154831.3.785_56.peg.
- N-(4-Hydroxyphenyl)Propanamide Glucuronide (AM5 Glucuronide) + H2O -> N-(4-Hydroxyphenyl)Propanamide (AM5) + D-glucuronate + H+ in the cytosol. N-(4-Hydroxyphenyl)Propanamide Glucuronide (AM5 Glucuronide) beta-glucuronidase, encoded by 1154831.3.785_56.peg.
- Desmethylnoralfentanil Glucuronide (AM6 Glucuronide) + H2O -> Desmethylnoralfentanil (AM6) + D-glucuronate + H+ in the cytosol. Desmethylnoralfentanil Glucuronide (AM6 Glucuronide) beta-glucuronidase, encoded by 1154831.3.785_56.peg.
- Carboxylamiodarone Glucuronide (M19) + H2O -> Carboxylamiodarone (M12) + D-glucuronate + H+ in the cytosol. Carboxylamiodarone Glucuronide (M19) beta-glucuronidase, encoded by 1154831.3.785_56.peg.
- Amiodarone Glucuronide (M16) + H2O -> Amiodarone + D-glucuronate + H+ in the cytosol. Amiodarone Glucuronide (M16) beta-glucuronidase, encoded by 1154831.3.785_56.peg.
- Amantadine M6 Glucuronide + H2O -> Oxidation Product Of M3 M6 + D-glucuronate in the cytosol. Amantadine M6 Glucuronide beta-glucuronidase, encoded by 1154831.3.785_56.peg.
- 4-Aminobenzoylglycine Glucuronide + H2O -> 4-Aminobenzoylglycine + D-glucuronate in the cytosol. 4-Aminobenzoylglycine Glucuronide beta-glucuronidase, encoded by 1154831.3.785_56.peg.
- atorvastatin-acyl-glucuronide / G2 -> atorvastatin-lactone + D-glucuronate in the cytosol. atorvastatin-acyl-glucuronide / G2 beta-glucuronidase, encoded by 1154831.3.785_56.peg.
- atorvastatin-ether-glucuronide -G1 + 2 H2O -> atorvastatin-acid + 2 D-glucuronate in the cytosol. atorvastatin-ether-glucuronide -G1 beta-glucuronidase, encoded by 1154831.3.785_56.peg.
- atorvastatin-lactone-ether-glucuronide / G3 + H2O -> atorvastatin-lactone + D-glucuronate in the cytosol. atorvastatin-lactone-ether-glucuronide / G3 beta-glucuronidase, encoded by 1154831.3.785_56.peg.
- Bis-(P-Hydroxy-Phenyl)-Pyridyl-2-Methane Glucuronide + H2O -> (Bis-(P-Hydroxyphenyl)-Pyridyl-2-Methane + D-glucuronate + H+ in the cytosol. Bis-(P-Hydroxy-Phenyl)-Pyridyl-2-Methane Glucuronide beta-glucuronidase, encoded by 1154831.3.785_56.peg.
- BILR M10 + H2O -> BILR 355 + D-glucuronate + H+ in the cytosol. BILR M10 beta-glucuronidase, encoded by 1154831.3.785_56.peg.
- BILR M12 + H2O -> BILR M7 + D-glucuronate + H+ in the cytosol. BILR M12 beta-glucuronidase, encoded by 1154831.3.785_56.peg.
- BILR M15 + H2O -> BILR M14 + D-glucuronate + H+ in the cytosol. BILR M15 beta-glucuronidase, encoded by 1154831.3.785_56.peg.
- BILR M16 + H2O -> BILR 355 + D-glucuronate + H+ in the cytosol. BILR M16 beta-glucuronidase, encoded by 1154831.3.785_56.peg.
- Bosentan Glucuronide + H2O -> Bosentan + D-glucuronate + H+ in the cytosol. Bosentan Glucuronide beta-glucuronidase, encoded by 1154831.3.785_56.peg.
- Benzoic Acid Glucuronide + H2O -> benzoate + D-glucuronate + H+ in the cytosol. Benzoic Acid Glucuronide beta-glucuronidase, encoded by 1154831.3.785_56.peg.
- S-carboxy ibuprofen glucuronide + H2O -> S-carboxy ibuprofen + D-glucuronate + H+ in the cytosol. S-carboxy ibuprofen beta-glucuronidase, encoded by 1154831.3.785_56.peg.
- Carbamazepine Glucuronide + H2O -> Carbamazepine + D-glucuronate in the cytosol. Carbamazepine Glucuronide beta-glucuronidase, encoded by 1154831.3.785_56.peg.
- CD6168 Glucuronide + H2O -> CD6168 + D-glucuronate + 2 H+ in the cytosol. CD6168 Glucuronide beta-glucuronidase, encoded by 1154831.3.785_56.peg.
- Chloramphenicol 3-Glucuronide + H2O -> Chloramphenicol + D-glucuronate in the cytosol. Chloramphenicol 3-Glucuronide beta-glucuronidase, encoded by 1154831.3.785_56.peg.
- Chloramphenicol + H+ + NADPH <-> H2O + NADP+ + Nitrosochloramphenicol in the cytosol. Chloramphenicol Microbiota nitroreduction, encoded by 1154831.3.112.peg or 1154831.3.113.peg or 1154831.3.279.peg or 1154831.3.280.peg.
- Carboxycelecoxib Glucuronide + H2O -> Carboxycelecoxib + D-glucuronate + H+ in the cytosol. Carboxycelecoxib Glucuronide beta-glucuronidase, encoded by 1154831.3.785_56.peg.
- Celecoxib Glucuronide + H2O -> Celecoxib + D-glucuronate in the cytosol. Celecoxib Glucuronide beta-glucuronidase, encoded by 1154831.3.785_56.peg.
- Clopidogrel Acyl-Beta-D-Glucuronide + H2O -> Clopidogrel Carboxylic Acid + D-glucuronate in the cytosol. Clopidogrel Acyl-Beta-D-Glucuronide beta-glucuronidase, encoded by 1154831.3.785_56.peg.
- cerivastatin-M1-glucuronide + H2O -> cerivastatin-M1 + D-glucuronate in the cytosol. cerivastatin-M1-glucuronide beta-glucuronidase, encoded by 1154831.3.785_56.peg.
- cerivastatin-M23-glucuronide + H2O -> cerivastatin-M23 + D-glucuronate in the cytosol. cerivastatin-M23-glucuronide beta-glucuronidase, encoded by 1154831.3.785_56.peg.
- Clonazepam + 3 H+ + 3 NADPH <-> 7-Aminoclonazepam + 2 H2O + 3 NADP+ in the cytosol. Clonazepam Microbiota nitroreduction, encoded by 1154831.3.112.peg or 1154831.3.113.peg or 1154831.3.279.peg or 1154831.3.280.peg.
- Deaminated Amiodarone Glucuronide (M14) + H2O -> Deaminated Amiodarone (M5) + D-glucuronate in the cytosol. Deaminated Amiodarone Glucuronide (M14) beta-glucuronidase, encoded by 1154831.3.785_56.peg.
- Diclofenac Acyl Glucuronide + H2O -> Diclofenac + D-glucuronate + H+ in the cytosol. Diclofenac Acyl Glucuronide beta-glucuronidase, encoded by 1154831.3.785_56.peg.
- Di-N-Desethylamiodarone Glucuronide Conjugate (DDEA_Glc) + H2O -> Di-N-Desethylamiodarone (DDEA) + D-glucuronate in the cytosol. Di-N-Desethylamiodarone Glucuronide Conjugate (DDEA_Glc) beta-glucuronidase, encoded by 1154831.3.785_56.peg.
- Desmethylastemozole Glucuronide + H2O -> Desmethylastemizole + D-glucuronate in the cytosol. Desmethylastemozole Glucuronide beta-glucuronidase, encoded by 1154831.3.785_56.peg.
- Gemcitabine + H2O + H+ -> 2,2-Difluorodeoxyuridine + Ammonium in the cytosol. Cytidine Deaminase (Gemcitabine), encoded by 1154831.3.1011.peg.
- Digoxin 16-Glucuronide + H2O -> Digoxin + D-glucuronate + H+ in the cytosol. Digoxin 16-Glucuronide beta-glucuronidase, encoded by 1154831.3.785_56.peg.
- Deleobuvir Glucuronide + H2O -> Deleobuvir + D-glucuronate + 2 H+ in the cytosol. Deleobuvir Glucuronide beta-glucuronidase, encoded by 1154831.3.785_56.peg.
- Donepezil Metabolite M11 + H2O -> 6-O-Desmethyldonepezil + D-glucuronate in the cytosol. Donepezil Metabolite M11 beta-glucuronidase, encoded by 1154831.3.785_56.peg.
- Donepezil Metabolite M12 + H2O -> 5-O-Desmethyl Donepezil + D-glucuronate in the cytosol. Donepezil Metabolite M12 beta-glucuronidase, encoded by 1154831.3.785_56.peg.
- Donepezil Metabolite M13 + H2O -> Donepezil Metabolite M9 + D-glucuronate in the cytosol. Donepezil Metabolite M13 beta-glucuronidase, encoded by 1154831.3.785_56.peg.
- Donepezil Metabolite M14 + H2O -> Donepezil Metabolite M9 + D-glucuronate in the cytosol. Donepezil Metabolite M14 beta-glucuronidase, encoded by 1154831.3.785_56.peg.
- Etravarine Dihydroxylated Glucuronide + H2O -> Etravarine Dihydroxylated (M4, M5, M6) + D-glucuronate + H+ in the cytosol. Etravarine Dihydroxylated Glucuronide beta-glucuronidase, encoded by 1154831.3.785_56.peg.
- Dihydroxyvoriconazole Glucuronide + H2O -> Dihydroxyvoriconazole + D-glucuronate + H+ in the cytosol. Dihydroxyvoriconazole Glucuronide beta-glucuronidase, encoded by 1154831.3.785_56.peg.
- Dextrorphan O-Glucuronide + H2O -> Dextrorphan + D-glucuronate + H+ in the cytosol. Dextrorphan O-Glucuronide beta-glucuronidase, encoded by 1154831.3.785_56.peg.
- Efavirenz Glucuronide + H2O -> Efavirenz + D-glucuronate + H+ in the cytosol. Efavirenz Glucuronide beta-glucuronidase, encoded by 1154831.3.785_56.peg.
- Eltrombopag Glucuronide (M2) + H2O -> Eltrombopag + D-glucuronate + H+ in the cytosol. Eltrombopag Glucuronide (M2) beta-glucuronidase, encoded by 1154831.3.785_56.peg.
- Eltrombopag M4 (Glucuronide Conjugate) + H2O -> D-glucuronate + H+ + Sb_Y (Intermediate Of M4) in the cytosol. Eltrombopag M4 (Glucuronide Conjugate) beta-glucuronidase, encoded by 1154831.3.785_56.peg.
- 17beta-estradiol 3-glucosiduronic acid + H2O -> Estradiol c + D-glucuronate + H+ in the cytosol. Estradiol-17-glucuronide beta-glucuronidase, encoded by 1154831.3.785_56.peg.
- 16-Glucuronide-estriol + H2O -> Estriol c + D-glucuronate + H+ in the cytosol. Estriol-16-glucuronide beta-glucuronidase, encoded by 1154831.3.785_56.peg.
- estrone 3-glucosiduronic acid + H2O -> Estrone cytosol + D-glucuronate + H+ in the cytosol. Estrone-3-glucuronide beta-glucuronidase, encoded by 1154831.3.785_56.peg.
- Ezetimibe Glucuronide + H2O -> Ezetimibe + D-glucuronate in the cytosol. Ezetimibe Glucuronide beta-glucuronidase, encoded by 1154831.3.785_56.peg.
- fluvstatin-glucuronide + H2O -> fluvastatin + D-glucuronate in the cytosol. fluvstatin-glucuronide beta-glucuronidase, encoded by 1154831.3.785_56.peg.
- des-isopropyl-dihydro-fluvastatin-tetranor-glucuronide + H2O -> des-isopropyl-dihydro-fluvastatin-tetranor + D-glucuronate in the cytosol. des-isopropyl-dihydro-fluvastatin-tetranor-glucuronide beta-glucuronidase, encoded by 1154831.3.785_56.peg.
- Galantamine Glucuronide + H2O -> D-glucuronate + Galantamine in the cytosol. Galantamine Glucuronide beta-glucuronidase, encoded by 1154831.3.785_56.peg.
- Gemfibrozil 1-O-Beta-Glucuronide + H2O -> D-glucuronate + Gemfibrozil + H+ in the cytosol. Gemfibrozil 1-O-Beta-Glucuronide beta-glucuronidase, encoded by 1154831.3.785_56.peg.
- M3 Glucuronide + H2O -> D-glucuronate + Gemfibrozil M3 (Benzoic Acid Metabolite) + H+ in the cytosol. M3 Glucuronide beta-glucuronidase, encoded by 1154831.3.785_56.peg.
- M2 Glucuronide + H2O -> D-glucuronate + Gemfibrozil M2 (Benzyl Alcohol Metabolite) + H+ in the cytosol. M2 Glucuronide beta-glucuronidase, encoded by 1154831.3.785_56.peg.
- M1 Glucuronide + H2O -> D-glucuronate + Gemfibrozil M1 (4-Ring Hydroxylated Metabolite) + H+ in the cytosol. M1 Glucuronide beta-glucuronidase, encoded by 1154831.3.785_56.peg.
- glucuronide-thiomethyl-acetaminophen conjugate + H2O -> D-glucuronate + thiomethyl-conjugate-acetaminophen in the cytosol. glucuronide-thiomethyl-acetaminophen conjugate beta-glucuronidase, encoded by 1154831.3.785_56.peg.
- H2O + Hesperetin 3,7-Diglucuronide -> D-glucuronate + Hesperetin 7-O-Glucuronide (Aglycone Of Hesperidin) in the cytosol. Hesperetin 3 7-Diglucuronide beta-glucuronidase, encoded by 1154831.3.785_56.peg.
- H2O + Hesperetin 7-O-Glucuronide (Aglycone Of Hesperidin) -> D-glucuronate + Hesperetin in the cytosol. Hesperetin 7-O-Glucuronide (Aglycone Of Hesperidin) beta-glucuronidase, encoded by 1154831.3.785_56.peg.
- H2O + Hesperetin 3,7-Diglucuronide -> D-glucuronate + Hesperetin 3-O-Glucuronide (Aglycone Of Hesperidin) in the cytosol. Hesperetin 3 7-Diglucuronide beta-glucuronidase, encoded by 1154831.3.785_56.peg.
- H2O + Hesperetin 3-O-Glucuronide (Aglycone Of Hesperidin) -> D-glucuronate + Hesperetin in the cytosol. Hesperetin 3-O-Glucuronide (Aglycone Of Hesperidin) beta-glucuronidase, encoded by 1154831.3.785_56.peg.
- H2O + Hesperetin 3-O-Glucuronide 7-Sulfate -> D-glucuronate + H+ + Hesperetin 7-O-Sulfate in the cytosol. Hesperetin 3-O-Glucuronide 7-Sulfate beta-glucuronidase, encoded by 1154831.3.785_56.peg.
- H2O + Hesperetin 7-O-Glucuronide 3-Sulfate -> D-glucuronate + H+ + Hesperetin 3-O-Sulfate in the cytosol. Hesperetin 7-O-Glucuronide 3-Sulfate beta-glucuronidase, encoded by 1154831.3.785_56.peg.
- H2O + ibuprofen acyl glucuronide -> D-glucuronate + H+ + ibuprofen-S in the cytosol. ibuprofen acyl glucuronide beta-glucuronidase, encoded by 1154831.3.785_56.peg.
- H2O + Indomethacin Glucuronide -> D-glucuronate + H+ + Indomethacin in the cytosol. Indomethacin Glucuronide beta-glucuronidase, encoded by 1154831.3.785_56.peg.
- H2O + Indanyl Glucuronide M1 -> D-glucuronate + H+ + Indinavir in the cytosol. Indanyl Glucuronide M1 beta-glucuronidase, encoded by 1154831.3.785_56.peg.
- H2O + Isosorbide 5-Mononitrate 2-Beta-D-Glucuronide -> D-glucuronate + Isosorbide 5-Mononitrate in the cytosol. Isosorbide 5-Mononitrate 2-Beta-D-Glucuronide beta-glucuronidase, encoded by 1154831.3.785_56.peg.
- H2O + Ketoprofen Glucuronide -> D-glucuronate + H+ + Ketoprofen (2-(3-Benzoylphenyl)Propionic Acid) in the cytosol. Ketoprofen Glucuronide beta-glucuronidase, encoded by 1154831.3.785_56.peg.
- H2O + Losartan-N1-glucuronide -> D-glucuronate + H+ + Losartan in the cytosol. Losartan-N1-glucuronide beta-glucuronidase, encoded by 1154831.3.785_56.peg.
- H2O + Losartan-M4 (glucuronide derivative) -> D-glucuronate + H+ + Losartan-E3174/ losartan-M6 in the cytosol. Losartan-M4 (glucuronide derivative) beta-glucuronidase, encoded by 1154831.3.785_56.peg.
- H2O + Losartan-N2-glucuronide / Losartan-M7 -> D-glucuronate + H+ + Losartan in the cytosol. Losartan-N2-glucuronide / Losartan-M7 beta-glucuronidase, encoded by 1154831.3.785_56.peg.
- H2O + Midazolam-Glucuronide -> D-glucuronate + H+ + Midazolam in the cytosol. Midazolam-glucuronide beta-glucuronidase, encoded by 1154831.3.785_56.peg.
- H2O + Midazolam Glucuronide -> D-glucuronate + Midazolam in the cytosol. Midazolam Glucuronide beta-glucuronidase, encoded by 1154831.3.785_56.peg.
- H2O + Misonidazole Glucuronide -> D-glucuronate + Misonidazole in the cytosol. Misonidazole Glucuronide beta-glucuronidase, encoded by 1154831.3.785_56.peg.
- H2O + Morphine 3-Glucuronide -> D-glucuronate + H+ + Morphine in the cytosol. Morphine 3-Glucuronide beta-glucuronidase, encoded by 1154831.3.785_56.peg.
- H2O + Morphine 6-Glucuronide -> D-glucuronate + H+ + Morphine in the cytosol. Morphine 6-Glucuronide beta-glucuronidase, encoded by 1154831.3.785_56.peg.
- H2O + Metronidazole Beta-D-Glucuronide -> D-glucuronate + Metronidazole in the cytosol. Metronidazole Beta-D-Glucuronide beta-glucuronidase, encoded by 1154831.3.785_56.peg.
- H2O + Nisoldipine (M5) Glucuronide -> D-glucuronate + H+ + Nisoldipine (M5) in the cytosol. Nisoldipine (M5) Glucuronide beta-glucuronidase, encoded by 1154831.3.785_56.peg.
- H2O + H+ + Norverapamil Glucuronide -> D-glucuronate + Norverapamil in the cytosol. Norverapamil Glucuronide beta-glucuronidase, encoded by 1154831.3.785_56.peg.
- 3 H+ + 3 NADPH + Nitrazepam, Benzalin, Neozepam <-> 7-Amino Nitrozepam + 2 H2O + 3 NADP+ in the cytosol. Nitrazepam Microbiota nitroreduction, encoded by 1154831.3.112.peg or 1154831.3.113.peg or 1154831.3.279.peg or 1154831.3.280.peg.
- N-Hydroxylated Phenacetin Glucuronide + H2O -> N-Hydroxylated Phenacetin + D-glucuronate in the cytosol. N-Hydroxylated Phenacetin Glucuronide beta-glucuronidase, encoded by 1154831.3.785_56.peg.
- H2O + O-Desmethylepigalantamine Glucuronide -> D-glucuronate + O-Desmethylepigalantamine in the cytosol. O-Desmethylepigalantamine Glucuronide beta-glucuronidase, encoded by 1154831.3.785_56.peg.
- H2O + O-Desmethylgalantamine Glucuronide -> D-glucuronate + O-Desmethylgalantamine in the cytosol. O-Desmethylgalantamine Glucuronide beta-glucuronidase, encoded by 1154831.3.785_56.peg.
- H2O + Etravarine Monohydroxylated Glucuronide (M7) -> D-glucuronate + H+ + Etravarine Monohydroxylated (M1, M2, M3) in the cytosol. Etravarine Monohydroxylated Glucuronide (M7) beta-glucuronidase, encoded by 1154831.3.785_56.peg.
- H2O + Phenobarbital O-Glucuronide -> D-glucuronate + P-Hydroxyphenobarbital in the cytosol. Phenobarbital O-Glucuronide beta-glucuronidase, encoded by 1154831.3.785_56.peg.
- H2O + 3-(3-Hydroxyphenyl)Propionate Glucuronide -> D-glucuronate + p-hydroxyphenylpropionic acid in the cytosol. 3-(3-Hydroxyphenyl)Propionate Glucuronide beta-glucuronidase, encoded by 1154831.3.785_56.peg.
- H2O + Phenacetin Glucuronide -> N-Hydroxylated Phenacetin + D-glucuronate in the cytosol. Phenacetin Glucuronide beta-glucuronidase, encoded by 1154831.3.785_56.peg.
- H2O + Probenecid Acyl Beta-D-Glucuronide -> D-glucuronate + H+ + Probenecid in the cytosol. Probenecid Acyl Beta-D-Glucuronide beta-glucuronidase, encoded by 1154831.3.785_56.peg.
- H2O + Prontosil Glucuronide -> D-glucuronate + Prontosil in the cytosol. Prontosil Glucuronide beta-glucuronidase, encoded by 1154831.3.785_56.peg.
- H2O + Propranolol Glucuronide -> D-glucuronate + Propranolol in the cytosol. Propranolol Glucuronide beta-glucuronidase, encoded by 1154831.3.785_56.peg.
- H2O + Paroxetine Mii Glucuronide -> D-glucuronate + H+ + Paroxetine Mii in the cytosol. Paroxetine Mii Glucuronide beta-glucuronidase, encoded by 1154831.3.785_56.peg.
- H2O + Paroxetine Mi Glucuronide -> D-glucuronate + H+ + Paroxetine Mi in the cytosol. Paroxetine Mi Glucuronide beta-glucuronidase, encoded by 1154831.3.785_56.peg.
- 2 H2O + pitavastatin-glucuronide -> 2 D-glucuronate + 2 H+ + pitavastatin in the cytosol. pitavastatin-glucuronide beta-glucuronidase, encoded by 1154831.3.785_56.peg.
- H2O + pravastatin glucuronide -> D-glucuronate + pravastatin in the cytosol. pravastatin glucuronide beta-glucuronidase, encoded by 1154831.3.785_56.peg.
- H2O + Lactam N-Glucuronide Of R406 -> D-glucuronate + H+ + R406 in the cytosol. Lactam N-Glucuronide Of R406 beta-glucuronidase, encoded by 1154831.3.785_56.peg.
- H2O + Glucuronide R529 -> D-glucuronate + H+ + R529 in the cytosol. Glucuronide R529 beta-glucuronidase, encoded by 1154831.3.785_56.peg.
- H2O + regorafenib-N-ß-glucuronide -> D-glucuronate + H+ + Regorafenib in the cytosol. Regorafenib-glucuronide beta-glucuronidase, encoded by 1154831.3.785_56.peg.
- H2O + Repaglinide Acyl-Beta-D-Glucuronide -> D-glucuronate + H+ + Repaglinide in the cytosol. Repaglinide Acyl-Beta-D-Glucuronide beta-glucuronidase, encoded by 1154831.3.785_56.peg.
- H2O + SKF 104557 Carbamyl Glucuronide -> CO2 + D-glucuronate + H+ + SKF 104557 (N-Despropyl Ropinirole) in the cytosol. SKF 104557 Carbamyl Glucuronide beta-glucuronidase, encoded by 1154831.3.785_56.peg.
- H2O + SKF 96990 Glucuronide -> D-glucuronate + SKF 96990 in the cytosol. SKF 96990 Glucuronide beta-glucuronidase, encoded by 1154831.3.785_56.peg.
- H2O + SKF 89124 Glucuronide -> D-glucuronate + Hydroxy Ropinirole in the cytosol. SKF 89124 Glucuronide beta-glucuronidase, encoded by 1154831.3.785_56.peg.
- 2 H2O + rosuvastatin-glucuronide -> 2 D-glucuronate + 2 H+ + rosuvastatin in the cytosol. rosuvastatin-glucuronide beta-glucuronidase, encoded by 1154831.3.785_56.peg.
- R-6-Hydroxywarfarin Glucuronate + H2O -> R-6-Hydroxywarfarin + D-glucuronate + 2 H+ in the cytosol. R-6-Hydroxywarfarin Glucuronate beta-glucuronidase, encoded by 1154831.3.785_56.peg.
- R-7-Hydroxy Warfarin Glucuronate + H2O -> R-7-Hydroxywarfarin + D-glucuronate + 2 H+ in the cytosol. R-7-Hydroxy Warfarin Glucuronate beta-glucuronidase, encoded by 1154831.3.785_56.peg.
- R-8-Hydroxywarfarin Glucuronate + H2O -> R-8-Hydroxywarfarin + D-glucuronate + 2 H+ in the cytosol. R-8-Hydroxywarfarin Glucuronate beta-glucuronidase, encoded by 1154831.3.785_56.peg.
- H2O + SCH 488128 -> Ezetimibe + D-glucuronate in the cytosol. SCH 488128 beta-glucuronidase, encoded by 1154831.3.785_56.peg.
- H2O + SCH 57871 Glucuronide -> D-glucuronate + SCH 57871 in the cytosol. SCH 57871 Glucuronide beta-glucuronidase, encoded by 1154831.3.785_56.peg.
- H2O + Nw 1689 Acyl Glucuronide -> D-glucuronate + H+ + Nw 1689 (N-Dealkylated Safinamide) in the cytosol. Nw 1689 Acyl Glucuronide beta-glucuronidase, encoded by 1154831.3.785_56.peg.
- H2O + Sulfathiazole Glucuronide -> D-glucuronate + Sulfathiazole in the cytosol. Sulfathiazole Glucuronide beta-glucuronidase, encoded by 1154831.3.785_56.peg.
- H2O + simvastatin-acyl-glucuronide -> D-glucuronate + H+ + simvastatin dihydroxy acid form in the cytosol. simvastatin-acyl-glucuronide beta-glucuronidase, encoded by 1154831.3.785_56.peg.
- H2O + 2-Sulfamoylacetylphenol Glucuronide -> D-glucuronate + H+ + 2-Sulfamoylacetylphenol in the cytosol. 2-Sulfamoylacetylphenol Glucuronide beta-glucuronidase, encoded by 1154831.3.785_56.peg.
- H2O + SN38 glucuronide -> D-glucuronate + H+ + SN-38 in the cytosol. SN38 glucuronide beta-glucuronidase, encoded by 1154831.3.785_56.peg.
- H2O + Sulfinpyrazone Glucuronide -> D-glucuronate + Sulfinpyrazone in the cytosol. Sulfinpyrazone Glucuronide beta-glucuronidase, encoded by 1154831.3.785_56.peg.
- H2O + Sulfinpyrazone Sulfone Glucuronide -> D-glucuronate + Sulfinpyrazone Sulfone in the cytosol. Sulfinpyrazone Sulfone Glucuronide beta-glucuronidase, encoded by 1154831.3.785_56.peg.
- H2O + Sitagliptin M3 (Ether Glucuronide Conjugate Of A Hydroxylated Derivative) -> D-glucuronate + Sitagliptin in the cytosol. Sitagliptin M3 (Ether Glucuronide Conjugate Of A Hydroxylated Derivative) beta-glucuronidase, encoded by 1154831.3.785_56.peg.
- H2O + H+ + Sitagliptin M4 (N-Carbomyl Glucuronide Conjugate) -> CO2 + D-glucuronate + Sitagliptin in the cytosol. Sitagliptin M4 (N-Carbomyl Glucuronide Conjugate) beta-glucuronidase, encoded by 1154831.3.785_56.peg.
- S-4-Hydroxywarfarin Glucuronate + H2O -> S-4-Hydroxywarfarin + D-glucuronate + 2 H+ in the cytosol. S-4-Hydroxywarfarin Glucuronate beta-glucuronidase, encoded by 1154831.3.785_56.peg.
- S-6-Hydroxywarfarin Glucuronate + H2O -> S-6-Hydroxywarfarin + D-glucuronate + 2 H+ in the cytosol. S-6-Hydroxywarfarin Glucuronate beta-glucuronidase, encoded by 1154831.3.785_56.peg.
- H2O + N-(2-Methyl-3-Chlorophenyl)-Anthranilic Acid -> D-glucuronate + H+ + Tolfenamic Acid in the cytosol. N-(2-Methyl-3-Chlorophenyl)-Anthranilic Acid beta-glucuronidase, encoded by 1154831.3.785_56.peg.
- H2O + Troglitazone Glucuronide -> D-glucuronate + Troglitazone in the cytosol. Troglitazone Glucuronide beta-glucuronidase, encoded by 1154831.3.785_56.peg.
- H2O + N-(2-Hydroxymethyl-3-Chlorophenyl)-Anthranilic Acid -> D-glucuronate + H+ + Tolfenamic Acid 2 in the cytosol. N-(2-Hydroxymethyl-3-Chlorophenyl)-Anthranilic Acid beta-glucuronidase, encoded by 1154831.3.785_56.peg.
- H2O + N-(2-Hydroxymethyl-3-Chloro-4-Hydroxyphenyl)-Anthranilic Acid -> D-glucuronate + H+ + Tolfenamic Acid 2A in the cytosol. N-(2-Hydroxymethyl-3-Chloro-4-Hydroxyphenyl)-Anthranilic Acid beta-glucuronidase, encoded by 1154831.3.785_56.peg.
- H2O + N-(2-Formyl-3-Chlorophenyl) Anthranilic Acid -> D-glucuronate + H+ + Tolfenamic Acid 3 in the cytosol. N-(2-Formyl-3-Chlorophenyl) Anthranilic Acid beta-glucuronidase, encoded by 1154831.3.785_56.peg.
- H2O + Tolfenamic Acid M4A -> D-glucuronate + H+ + Tolfenamic Acid 1A in the cytosol. Tolfenamic Acid M4A beta-glucuronidase, encoded by 1154831.3.785_56.peg.
- H2O + N-(2-Methyl-3- Chloro-4-Hydroxyphenyl)-Anthranilic Acid -> D-glucuronate + H+ + Tolfenamic Acid 1A in the cytosol. N-(2-Methyl-3- Chloro-4-Hydroxyphenyl)-Anthranilic Acid beta-glucuronidase, encoded by 1154831.3.785_56.peg.
- H2O + Tolfenamic Acid M5A -> D-glucuronate + Tolfenamic Acid 1B in the cytosol. Tolfenamic Acid M5A beta-glucuronidase, encoded by 1154831.3.785_56.peg.
- H2O + Tolfenamic Acid M5B -> D-glucuronate + N-(2-Methyl-3-Chloro-5-Hydroxyphenyl)-Anthranilic Acid in the cytosol. Tolfenamic Acid M5B beta-glucuronidase, encoded by 1154831.3.785_56.peg.
- H2O + N-(2-Methyl-3-Chloro-5-Hydroxyphenyl)-Anthranilic Acid -> D-glucuronate + H+ + Tolfenamic Acid 1B in the cytosol. N-(2-Methyl-3-Chloro-5-Hydroxyphenyl)-Anthranilic Acid beta-glucuronidase, encoded by 1154831.3.785_56.peg.
- H2O + N-(2-Carboxy-3-Chlorophenyl)-Anthranilic Acid -> D-glucuronate + H+ + Tolfenamic Acid 4 in the cytosol. N-(2-Carboxy-3-Chlorophenyl)-Anthranilic Acid beta-glucuronidase, encoded by 1154831.3.785_56.peg.
- H2O + N-(2-Methyl-3-Chloro-4-Metoxyphenyl)-Anthranilic Acid -> D-glucuronate + H+ + Tolfenamic Acid 1X in the cytosol. N-(2-Methyl-3-Chloro-4-Metoxyphenyl)-Anthranilic Acid beta-glucuronidase, encoded by 1154831.3.785_56.peg.
- H2O + Telmisartan Glucuronide -> D-glucuronate + H+ + Telmisartan in the cytosol. Telmisartan Glucuronide beta-glucuronidase, encoded by 1154831.3.785_56.peg.
- H2O + Tolcapone N-Acetyl Amino Glucuronide -> D-glucuronate + Tolcapone N-Acetyl Amino Metabolite in the cytosol. Tolcapone N-Acetyl Amino Glucuronide beta-glucuronidase, encoded by 1154831.3.785_56.peg.
- H2O + Tolcapone Amine Glucuronide -> D-glucuronate + Tolcapone Amine Derivative in the cytosol. Tolcapone Amine Glucuronide beta-glucuronidase, encoded by 1154831.3.785_56.peg.
- H2O + Tolcapone 3-Beta-D-Glucuronide -> D-glucuronate + Tolcapone in the cytosol. Tolcapone 3-Beta-D-Glucuronide beta-glucuronidase, encoded by 1154831.3.785_56.peg.
- H2O + Tempol 1-O-Glucuronide And 4-O-Glucoside -> D-glucuronate + H+ + Tempol 4-O-Glucoside in the cytosol. Tempol 1-O-Glucuronide And 4-O-Glucoside beta-glucuronidase, encoded by 1154831.3.785_56.peg.
- H2O + Tempol 4-O-Glucuronide -> D-glucuronate + H+ + Tempol Hydroxylamine in the cytosol. Tempol 4-O-Glucuronide beta-glucuronidase, encoded by 1154831.3.785_56.peg.
- H2O + thiomethyl-sulphoxide-acetaminophen-glucuronide -> D-glucuronate + thiomethyl-sulphoxide-conjugate-acetaminophen in the cytosol. thiomethyl-sulphoxide-acetaminophen-glucuronide beta-glucuronidase, encoded by 1154831.3.785_56.peg.
- 2 S-Adenosyl-L-homocysteine + Eltrombopag M3 (Glucuronide Conjugate) + 4 H+ + 2 NADH -> 2 S-Adenosyl-L-methionine + D-glucuronate + 2 NAD+ + Sb-611855 (Intermediate Of M3) in the cytosol. Eltrombopag M3 (Glucuronide Conjugate) beta-glucuronidase, encoded by 1154831.3.785_56.peg.
- S-Adenosyl-L-methionine + glucuronide-conjugate of 3-methoxy-acetaminophen + H2O -> 3-methoxy-acetaminophen + S-Adenosyl-L-homocysteine + D-glucuronate + H+ in the cytosol. glucuronide-conjugate of 3-methoxy-acetaminophen beta-glucuronidase, encoded by 1154831.3.785_56.peg.

Genes: 1154831.3.785_56.peg, 1154831.3.112.peg, 1154831.3.113.peg, 1154831.3.279.peg, 1154831.3.280.peg, 1154831.3.1011.peg